Reactions with no subsystem in Mycobacterium abscessus 3A 0810 R
Subsystem of AGORA2 Mycobacterium abscessus 3A 0810 R, a genome-scale metabolic model of Mycobacterium abscessus 3A 0810 R, version 2.01. It holds 1 reaction.

1. bio1
   0.0079397 10-Formyltetrahydrofolate + 0.0079397 2-Demethylmenaquinone 8 + 0.0079397 5-Methyltetrahydrofolate + 0.0079397 acyl carrier protein + 0.0018061 Peptidoglycan polymer (n subunits) + 0.0079397 Adenosylcobalamin + 0.0018061 Anteisoheptadecanoyllipoteichoic acid (n=24), linked, unsubstituted + 0.0018061 Anteisoheptadecanoyllipoteichoic acid (n=24), linked, N-acetyl-D-glucosamine + 0.0018061 Anteisoheptadecanoyllipoteichoic acid (n=24), linked, D-alanine substituted + 0.0018061 Anteisoheptadecanoyllipoteichoic acid (n=24), linked, glucose substituted + 0.26756 L-alanine + 0.0079397 S-Adenosyl-L-methionine + 0.1934 L-arginine + 0.14833 L-asparagine + 0.14833 L-aspartate + 41.2914 ATP + 0.0079397 calcium(2+) + 0.0079397 Chloride + 0.0085871 cardiolipin (tetraoctadecanoyl, n-C18:0) + 0.0085871 cardiolipin (14-methyl-hexadecanoyl, anteiso-C17) + 0.0085871 cardiolipin (15-methyl-hexadecanoyl, iso-C17) + 0.0079397 Coenzyme A + 0.0079397 Co2+ + 0.026124 CTP + 0.0079397 Cu2+ + 0.056954 L-cysteine + 0.0096461 dATP + 0.017223 dCTP + 0.017223 dGTP + DNA replication + 0.0096461 dTTP + 0.0079397 Flavin adenine dinucleotide oxidized + 0.0079397 Fe2+ + 0.0079397 Fe3+ + 0.261 L-glutamine + 0.261 L-glutamate + 0.40933 Glycine + 0.0018061 glycerol teichoic acid (n=45), linked, unsubstituted + 0.0018061 glycerol teichoic acid (n=45), linked, D-ala substituted + 0.0018061 glycerol teichoic acid (n=45), linked, glucose substituted + 0.0079397 Reduced glutathione + 0.042403 GTP + 41.257 proton + 0.081948 L-histidine + 0.0018061 Isoheptadecanoyllipoteichoic acid (n=24), linked, unsubstituted + 0.0018061 Isoheptadecanoyllipoteichoic acid (n=24), linked, N-acetyl-D-glucosamine + 0.0018061 Isoheptadecanoyllipoteichoic acid (n=24), linked, D-alanine substituted + 0.0018061 Isoheptadecanoyllipoteichoic acid (n=24), linked, glucose substituted + 0.27043 L-isoleucine + 0.0079397 potassium + 0.34746 L-leucine + 0.3237 L-lysine + 0.1135 L-methionine + 0.0079397 magnesium + 0.0079397 Mn2+ + 0.0079397 Menaquinone 8 + 0.0079397 Nicotinamide adenine dinucleotide + 0.0079397 Nicotinamide adenine dinucleotide phosphate + 0.0085871 phosphatidylethanolamine (dioctadecanoyl, n-C18:0) + 0.0085871 Phosphatidylethanolamine (14-methyl-hexadecanoyl, anteiso-C17) + 0.0085871 Phosphatidylethanolamine (15-methyl-hexadecanoyl, iso-C17) + 0.0085871 Phosphatidylglycerol (dioctadecanoyl, n-C18:0) + 0.0085871 Phosphatidylglycerol (14-methyl-hexadecanoyl, anteiso-C17) + 0.0085871 Phosphatidylglycerol (15-methyl-hexadecanoyl, iso-C17) + 0.17619 L-phenylalanine + 0.0079397 Protoheme + 0.16103 L-proline + Protein biosynthesis + 0.0079397 Putrescine + 0.0079397 Pyridoxal 5-phosphate + 0.0079397 Ubiquinone-8 + 0.0079397 Riboflavin + RNA transcription + 0.21675 L-serine + 0.0079397 Siroheme + 0.0079397 sulfate + 0.0079397 Spermidine + 0.0018061 Stearoyllipoteichoic acid (n=24), linked, unsubstituted + 0.0018061 Stearoyllipoteichoic acid (n=24), linked, N-acetyl-D-glucosamine + 0.0018061 Stearoyllipoteichoic acid (n=24), linked, D-alanine substituted + 0.0018061 Stearoyllipoteichoic acid (n=24), linked, glucose substituted + 0.0018061 minor teichoic acid (acetylgalactosamine glucose phosphate, n=30) + 0.0079397 5,6,7,8-Tetrahydrofolate + 0.0079397 Thiamine diphosphate + 0.18684 L-threonine + 0.054496 L-tryptophan + 0.11104 L-tyrosine + 0.0018061 Undecaprenyl diphosphate + 0.028225 UTP + 0.30772 L-valine + 0.0079397 Zinc => 0.0072242 Peptidoglycan polymer (n-1 subunits) + 41.257 ADP + 0.0079397 apoprotein + Produced biomass + 0.0079397 Cobinamide + 0.0079397 5,6-Dimethylbenzimidazole + 45.354 Water + 41.2491 hydrogenphosphate + 0.18488 Diphosphate  (cytoplasm)